Vitamin B6 metabolism - Pseudomonas sp. MRSN12121
KEGG pathway psem00750
Organism: Pseudomonas sp. MRSN12121 (Prokaryotes > Bacteria > other Gammaproteobacteria > Pseudomonas)
Derived from the reference map by orthology, which does not show that the pathway is active here.
Class: Metabolism > Metabolism of cofactors and vitamins

[Pyridoxal phosphate biosynthesis, erythrose-4P => pyridoxal-P (module M00124, complete in this genome)]
Step 1: D-Erythrose 4-phosphate <=> 4-Phospho-D-erythronate. D-Erythrose 4-phosphate + NAD+ + H2O <=> 4-Phospho-D-erythronate + NADH + H+ (R01825, EC 1.2.1.72). Catalysed by D-erythrose 4-phosphate dehydrogenase: gapA (TO66_29260).
Step 2: 4-Phospho-D-erythronate <=> 2-Oxo-3-hydroxy-4-phosphobutanoate. 4-Phospho-D-erythronate + NAD+ <=> 2-Oxo-3-hydroxy-4-phosphobutanoate + NADH + H+ (R04210, EC 1.1.1.290). Catalysed by erythronate-4-phosphate dehydrogenase: TO66_09895.
Step 3: 2-Oxo-3-hydroxy-4-phosphobutanoate <=> O-Phospho-4-hydroxy-L-threonine. O-Phospho-4-hydroxy-L-threonine + 2-Oxoglutarate <=> 2-Oxo-3-hydroxy-4-phosphobutanoate + L-Glutamate (R05085, EC 2.6.1.52). Catalysed by phosphoserine aminotransferase: TO66_22595.
Step 4: O-Phospho-4-hydroxy-L-threonine => 2-Amino-3-oxo-4-phosphonooxybutyrate. O-Phospho-4-hydroxy-L-threonine + NAD+ <=> 2-Amino-3-oxo-4-phosphonooxybutyrate + NADH + H+ (R05681, EC 1.1.1.262). Catalysed by 4-hydroxythreonine-4-phosphate dehydrogenase: TO66_07550, TO66_28445.
Step 5: 2-Amino-3-oxo-4-phosphonooxybutyrate => 3-Amino-2-oxopropyl phosphate. 2-Amino-3-oxo-4-phosphonooxybutyrate <=> 3-Amino-2-oxopropyl phosphate + CO2 (R07406, EC 1.1.1.262). Catalysed by 4-hydroxythreonine-4-phosphate dehydrogenase: TO66_07550, TO66_28445.
Step 6: 3-Amino-2-oxopropyl phosphate => Pyridoxine phosphate. 3-Amino-2-oxopropyl phosphate + 1-Deoxy-D-xylulose 5-phosphate <=> Pyridoxine phosphate + Orthophosphate + 2 H2O (R05838, EC 2.6.99.2). Catalysed by pyridoxine 5-phosphate synthase: TO66_05410.
Step 7: Pyridoxine phosphate => Pyridoxal phosphate. Pyridoxine phosphate + Oxygen <=> Hydrogen peroxide + Pyridoxal phosphate (R00278, EC 1.4.3.5). Catalysed by pyridoxamine 5'-phosphate oxidase: TO66_06540.

[Further reactions]
- O-Phospho-4-hydroxy-L-threonine => 4-Hydroxy-L-threonine. O-Phospho-4-hydroxy-L-threonine + H2O <=> 4-Hydroxy-L-threonine + Orthophosphate (R05086, EC 4.2.3.1). Catalysed by threonine synthase: TO66_05555.
- Pyridoxal => Pyridoxal phosphate. ATP + Pyridoxal <=> ADP + Pyridoxal phosphate (R00174, EC 2.7.1.35). Catalysed by pyridoxine kinase: TO66_31310.
- Pyridoxine <=> Pyridoxal. Pyridoxine + Oxygen <=> Pyridoxal + Hydrogen peroxide (R01711, EC 1.4.3.5). Catalysed by pyridoxamine 5'-phosphate oxidase: TO66_06540.
- Pyridoxine => Pyridoxine phosphate. ATP + Pyridoxine <=> ADP + Pyridoxine phosphate (R01909, EC 2.7.1.35). Catalysed by pyridoxine kinase: TO66_31310.
- Pyridoxamine phosphate => Pyridoxal phosphate. Pyridoxamine phosphate + H2O + Oxygen <=> Pyridoxal phosphate + Ammonia + Hydrogen peroxide (R00277, EC 1.4.3.5). Catalysed by pyridoxamine 5'-phosphate oxidase: TO66_06540.
- Pyridoxamine <=> Pyridoxal. Pyridoxamine + H2O + Oxygen <=> Pyridoxal + Ammonia + Hydrogen peroxide (R01710, EC 1.4.3.5). Catalysed by pyridoxamine 5'-phosphate oxidase: TO66_06540.
- Pyridoxamine => Pyridoxamine phosphate. ATP + Pyridoxamine <=> ADP + Pyridoxamine phosphate (R02493, EC 2.7.1.35). Catalysed by pyridoxine kinase: TO66_31310.

[Modules complete in this genome]
- Pyridoxal phosphate biosynthesis, erythrose-4P => pyridoxal-P (M00124)
